Cardiolipin Biosynthesis CL(i-12:0/i-14:0/a-13:0/a-15:0) (SMP0051730, PW052638)

Organism: Homo sapiens
Category: Disease

Summary
Cardiolipin (CL) is an important component of the inner mitochondrial membrane where it constitutes about 20% of the total lipid composition. It is essential for the optimal function of numerous enzymes that are involved in mitochondrial energy metabolism. (Wikipedia) Cardiolipin biosynthesis occurs mainly in the mitochondria, but there also exists an alternative synthesis route for CDP-diacylglycerol that takes place in the endoplasmic reticulum. This second route may supplement this pathway. All membrane-localized enzymes are coloured dark green in the image. First, dihydroxyacetone phosphate (or glycerone phosphate) from glycolysis is used by the cytosolic enzyme glycerol-3-phosphate dehydrogenase [NAD(+)] to synthesize sn-glycerol 3-phosphate. Second, the mitochondrial outer membrane enzyme glycerol-3-phosphate acyltransferase esterifies an acyl-group to the sn-1 position of sn-glycerol 3-phosphate to form 1-acyl-sn-glycerol 3-phosphate (lysophosphatidic acid or LPA). Third, the enzyme 1-acyl-sn-glycerol-3-phosphate acyltransferase converts LPA into phosphatidic acid (PA or 1,2-diacyl-sn-glycerol 3-phosphate) by esterifying an acyl-group to the sn-2 position of the glycerol backbone. PA is then transferred to the inner mitochondrial membrane to continue cardiolipin synthesis. Fourth, magnesium-dependent phosphatidate cytidylyltransferase catalyzes the conversion of PA into CDP-diacylglycerol. Fifth, CDP-diacylglycerol--glycerol-3-phosphate 3-phosphatidyltransferase synthesizes phosphatidylglycerophosphate (PGP). Sixth, phosphatidylglycerophosphatase and protein-tyrosine phosphatase dephosphorylates PGP to form phosphatidylglycerol (PG). Last, cardiolipin synthase catalyzes the synthesis of cardiolipin by transferring a phosphatidyl group from a second CDP-diacylglycerol to PG. It requires a divalent metal cation cofactor. Newly synthesized cardiolipins undergo remodeling, a process carried out by the enzyme tafazzin. A mutated tafazzin gene disrupts this post-synthetic remodeling and causes Barth syndrome (BTHS), an X-linked human disease (PMID: 16973164). BTHS patients seem to lack acyl specificity and consequently, many potential cardiolipin species can exist (PMID: 16226238).

Proteins
Phosphatidate cytidylyltransferase 2 (CDS2, O95674); Cardiolipin synthase (CRLS1, Q9UJA2); CDP-diacylglycerol--glycerol-3-phosphate 3-phosphatidyltransferase, mitochondrial (PGS1, Q32NB8); Glycerol-3-phosphate acyltransferase 1, mitochondrial (GPAM, Q9HCL2); Glycerol-3-phosphate dehydrogenase [NAD(+)], cytoplasmic (GPD1, P21695); Phosphatidylglycerophosphatase and protein-tyrosine phosphatase 1 (PTPMT1, Q8WUK0); 1-acyl-sn-glycerol-3-phosphate acyltransferase epsilon (AGPAT5, Q9NUQ2)

Metabolites
CDP-DG(a-13:0/a-15:0); CDP-DG(i-12:0/i-14:0); CL(i-12:0/i-14:0/a-13:0/a-15:0); Coenzyme A; Cytidine monophosphate; Cytidine triphosphate; Dihydroxyacetone phosphate; Glycerol 3-phosphate; Hydrogen Ion; Isododecanoyl-CoA; Isotetradecanoyl-CoA; LPA(i-12:0/0:0); NAD; NADH; PA(i-12:0/i-14:0); PG(i-12:0/i-14:0); PGP(i-12:0/i-14:0); Phosphate; Pyrophosphate; Water

Reactions
1. NADH + Dihydroxyacetone phosphate + Hydrogen Ion => NAD + Glycerol 3-phosphate; enzyme: Glycerol-3-phosphate dehydrogenase [NAD(+)], cytoplasmic (GPD1)
2. Isododecanoyl-CoA + Glycerol 3-phosphate => Coenzyme A + LPA(i-12:0/0:0); enzyme: Glycerol-3-phosphate acyltransferase 1, mitochondrial (GPAM)
3. LPA(i-12:0/0:0) + Isotetradecanoyl-CoA => Coenzyme A + PA(i-12:0/i-14:0); enzyme: 1-acyl-sn-glycerol-3-phosphate acyltransferase epsilon (AGPAT5)
4. PA(i-12:0/i-14:0) + Cytidine triphosphate => Pyrophosphate + CDP-DG(i-12:0/i-14:0); enzyme: Phosphatidate cytidylyltransferase 2 (CDS2); EC 2.7.7.41
5. Glycerol 3-phosphate + CDP-DG(i-12:0/i-14:0) => Cytidine monophosphate + PGP(i-12:0/i-14:0); enzyme: CDP-diacylglycerol--glycerol-3-phosphate 3-phosphatidyltransferase, mitochondrial (PGS1); EC 2.7.8.5
6. PGP(i-12:0/i-14:0) + Water => PG(i-12:0/i-14:0) + Phosphate; enzyme: Phosphatidylglycerophosphatase and protein-tyrosine phosphatase 1 (PTPMT1)
7. CDP-DG(a-13:0/a-15:0) + PG(i-12:0/i-14:0) => Cytidine monophosphate + CL(i-12:0/i-14:0/a-13:0/a-15:0); enzyme: Cardiolipin synthase (CRLS1)

Linked pathways
Glycolysis via Dihydroxyacetone phosphate

References
PMID 16678169, PMID 21173190, PMID 22409430, PMID 18238778, PMID 16460752, PMID 24549054, PMID 7772607, PMID 14702039, PMID 17974005